AGORA2 Salmonella enterica subsp enterica serovar Enteritidis str 62 1976: Beta-alanine metabolism
Organism: Salmonella enterica subsp enterica serovar Enteritidis str 62 1976
4 reactions and 3 genes.

1. Aminobutyraldehyde Dehydrogenase, EC 1.2.1.-, 1.2.1.19, 1.2.1.3
   4-Aminobutanal + H2O + NAD+ → 4-Aminobutanoate + 2 H+ + NADH  (cytosol)
   Genes: SEEE1976_RS36510 or SEEE1976_RS25630
   Rhea 19108; KEGG R02549; MetaNetX MNXR95191

2. 4-Aminobutyraldehyde:nad[c]+ oxidoreductase, EC 1.2.1.3
   4-Aminobutanal + H2O + NADP+ ⇌ 4-Aminobutanoate + 2 H+ + NADPH  (cytosol)
   Genes: SEEE1976_RS36510
   MetaNetX MNXR14923

3. Aspartate 1-Decarboxylase, EC 4.1.1.11, 4.1.1.15
   L-aspartate + H+ → beta-alanine + CO2  (cytosol)
   Genes: 1079476.3.991.peg
   Rhea 19500; KEGG R00489; MetaNetX MNXR96077

4. Beta-Aminopropion Aldehyde:NAD+ Oxidoreductase
   beta-Aminopropion aldehyde + H2O + NAD+ → beta-alanine + 2 H+ + NADH  (cytosol)
   Genes: SEEE1976_RS36510
   MetaNetX MNXR95891

Genes: SEEE1976_RS36510, SEEE1976_RS25630, 1079476.3.991.peg